Thiamine metabolism - Alteromonas macleodii Balearic Sea AD45
KEGG pathway amb00730
Organism: Alteromonas macleodii Balearic Sea AD45 (Prokaryotes > Bacteria > other Gammaproteobacteria > Alteromonas)
Genes are placed on KEGG's reference pathway by orthology. The organism may not use every step.
Class: Metabolism > Metabolism of cofactors and vitamins

[Thiamine biosynthesis, prokaryotes, AIR (+ DXP/tyrosine) => TMP/TPP (module M00127, partly present)]
1) Sulfur-carrier protein => Adenylyl-[sulfur-carrier protein]. Sulfur-carrier protein + ATP <=> Adenylyl-[sulfur-carrier protein] + Diphosphate (R07459, EC 2.7.7.73). Catalysed by sulfur carrier protein ThiS adenylyltransferase: AMBAS45_00500.
2) Adenylyl-[sulfur-carrier protein] => Thiocarboxy-[sulfur-carrier protein]. Reaction R07461. No gene is listed for this step.
3) New starting compound: L-Tyrosine => Iminoglycine. L-Tyrosine + S-Adenosyl-L-methionine + Reduced acceptor <=> Iminoglycine + 4-Cresol + 5'-Deoxyadenosine + L-Methionine + Acceptor (R10246, EC 4.1.99.19). Catalysed by 2-iminoacetate synthase: thiH (AMBAS45_00485).
4) 1-Deoxy-D-xylulose 5-phosphate + Iminoglycine + Thiocarboxy-[sulfur-carrier protein] => 2-[(2R,5Z)-2-Carboxy-4-methylthiazol-5(2H)-ylidene]ethyl phosphate. 1-Deoxy-D-xylulose 5-phosphate + Iminoglycine + Thiocarboxy-[sulfur-carrier protein] <=> 2-[(2R,5Z)-2-Carboxy-4-methylthiazol-5(2H)-ylidene]ethyl phosphate + Sulfur-carrier protein + 2 H2O (R10247, EC 2.8.1.10). Catalysed by thiazole synthase: thiG (AMBAS45_00490).
5) 2-[(2R,5Z)-2-Carboxy-4-methylthiazol-5(2H)-ylidene]ethyl phosphate => 2-(2-Carboxy-4-methylthiazol-5-yl)ethyl phosphate. Reaction R09977. No gene is listed for this step.
6) New starting compound: Aminoimidazole ribotide => 4-Amino-2-methyl-5-(phosphooxymethyl)pyrimidine. Aminoimidazole ribotide + S-Adenosyl-L-methionine <=> 4-Amino-2-methyl-5-(phosphooxymethyl)pyrimidine + 5'-Deoxyadenosine + L-Methionine + Formate + CO (R03472, EC 4.1.99.17). Catalysed by phosphomethylpyrimidine synthase: AMBAS45_00510.
7) 4-Amino-2-methyl-5-(phosphooxymethyl)pyrimidine => 4-Amino-5-hydroxymethyl-2-methylpyrimidine diphosphate. ATP + 4-Amino-2-methyl-5-(phosphooxymethyl)pyrimidine <=> ADP + 4-Amino-5-hydroxymethyl-2-methylpyrimidine diphosphate (R04509, EC 2.7.4.7). Catalysed by hydroxymethylpyrimidine kinase / phosphomethylpyrimidine kinase / thiamine-phosphate diphosphorylase: AMBAS45_00505.
8) 4-Amino-5-hydroxymethyl-2-methylpyrimidine diphosphate + 2-(2-Carboxy-4-methylthiazol-5-yl)ethyl phosphate => Thiamin monophosphate. 4-Amino-5-hydroxymethyl-2-methylpyrimidine diphosphate + 2-(2-Carboxy-4-methylthiazol-5-yl)ethyl phosphate <=> Thiamin monophosphate + Diphosphate + CO2 (R10712, EC 2.5.1.3). Catalysed by hydroxymethylpyrimidine kinase / phosphomethylpyrimidine kinase / thiamine-phosphate diphosphorylase: AMBAS45_00505.
9) Thiamin monophosphate => Thiamin diphosphate. ATP + Thiamin monophosphate <=> ADP + Thiamin diphosphate (R00617, EC 2.7.4.16). Catalysed by thiamine-monophosphate kinase: AMBAS45_12940.

[Thiamine salvage pathway, HMP/HET => TMP (module M00899, partly present)]
1) 5-(2-Hydroxyethyl)-4-methylthiazole => 4-Methyl-5-(2-phosphooxyethyl)thiazole. Reaction R04448. No gene is listed for this step.
2) New starting compound: 4-Amino-5-hydroxymethyl-2-methylpyrimidine => 4-Amino-2-methyl-5-(phosphooxymethyl)pyrimidine. ATP + 4-Amino-5-hydroxymethyl-2-methylpyrimidine <=> ADP + 4-Amino-2-methyl-5-(phosphooxymethyl)pyrimidine (R03471, EC 2.7.1.49). Catalysed by hydroxymethylpyrimidine kinase / phosphomethylpyrimidine kinase / thiamine-phosphate diphosphorylase: AMBAS45_00505.
3) 4-Amino-2-methyl-5-(phosphooxymethyl)pyrimidine => 4-Amino-5-hydroxymethyl-2-methylpyrimidine diphosphate. Reaction R04509 (AMBAS45_00505), as in step 7 of module M00127.
4) 4-Amino-5-hydroxymethyl-2-methylpyrimidine diphosphate + 4-Methyl-5-(2-phosphooxyethyl)thiazole => Thiamin monophosphate. 4-Amino-5-hydroxymethyl-2-methylpyrimidine diphosphate + 4-Methyl-5-(2-phosphooxyethyl)thiazole <=> Diphosphate + Thiamin monophosphate (R03223, EC 2.5.1.3). Catalysed by hydroxymethylpyrimidine kinase / phosphomethylpyrimidine kinase / thiamine-phosphate diphosphorylase: AMBAS45_00505.

[Further reactions]
  Thiamin monophosphate => Thiamine. Thiamin monophosphate + H2O <=> Thiamine + Orthophosphate (R02135, EC 3.1.3.1, 3.1.3.100). Catalysed by alkaline phosphatase: AMBAS45_13565; ribosome biogenesis GTPase / thiamine phosphate phosphatase: AMBAS45_02200.
  Thiamin diphosphate => Thiamin monophosphate. Thiamin diphosphate + H2O <=> Thiamin monophosphate + Orthophosphate (R00615, EC 3.6.1.-). Catalysed by ribosome biogenesis GTPase / thiamine phosphate phosphatase: AMBAS45_02200.
  Thiamin diphosphate => Thiamin triphosphate. Thiamin diphosphate + ADP <=> Thiamin triphosphate + AMP (R11319, EC 2.7.4.3). Catalysed by adenylate kinase: AMBAS45_12735.
  D-Glyceraldehyde 3-phosphate + Pyruvate => 1-Deoxy-D-xylulose 5-phosphate. Pyruvate + D-Glyceraldehyde 3-phosphate <=> 1-Deoxy-D-xylulose 5-phosphate + CO2 (R05636, EC 2.2.1.7). Catalysed by 1-deoxy-D-xylulose-5-phosphate synthase: AMBAS45_12930.
  [Enzyme]-cysteine + L-Cysteine => [Enzyme]-S-sulfanylcysteine. [Enzyme]-cysteine + L-Cysteine <=> [Enzyme]-S-sulfanylcysteine + L-Alanine (R07460, EC 2.8.1.7). Catalysed by cysteine desulfurase: AMBAS45_13425.
